# Biosynthesis of secondary metabolites - Roseobacter litoralis (part 3 of 3)
KEGG pathway rli01110
Organism: Roseobacter litoralis (Prokaryotes > Bacteria > Alphaproteobacteria > Roseobacter)
Derived from the reference map by orthology, which does not show that the pathway is active here.

Further reactions:
  N-Acetyl-L-glutamate 5-semialdehyde <=> N-Acetyl-L-glutamate 5-phosphate. N-Acetyl-L-glutamate 5-semialdehyde + Orthophosphate + NADP+ <=> N-Acetyl-L-glutamate 5-phosphate + NADPH + H+ (R03443, EC 1.2.1.38). Catalysed by N-acetyl-gamma-glutamyl-phosphate reductase: argC (RLO149_c024470).
  L-Ornithine <=> L-Proline. L-Ornithine <=> L-Proline + Ammonia (R00671, EC 4.3.1.12). Catalysed by ornithine cyclodeaminase: arcB (RLO149_c033720).
  sn-Glycerol 3-phosphate <=> Glycerone phosphate. sn-Glycerol 3-phosphate + NAD+ <=> Glycerone phosphate + NADH + H+ (R00842, EC 1.1.1.94). Catalysed by glycerol-3-phosphate dehydrogenase (NAD(P)+): gpsA (RLO149_c041350).
  sn-Glycerol 3-phosphate <=> Glycerone phosphate. sn-Glycerol 3-phosphate + NADP+ <=> Glycerone phosphate + NADPH + H+ (R00844, EC 1.1.1.94). Catalysed by glycerol-3-phosphate dehydrogenase (NAD(P)+): gpsA.
  sn-Glycerol 3-phosphate <=> Glycerone phosphate. sn-Glycerol 3-phosphate + FAD <=> Glycerone phosphate + FADH2 (R00848, EC 1.1.5.3). Catalysed by glycerol-3-phosphate dehydrogenase: glpD2 (RLO149_c015570).
  sn-Glycerol 3-phosphate <=> 1-Acyl-sn-glycerol 3-phosphate. sn-Glycerol 3-phosphate + Acyl-CoA <=> 1-Acyl-sn-glycerol 3-phosphate + CoA (R00851, EC 2.3.1.15). Catalysed by glycerol-3-phosphate O-acyltransferase: RLO149_c030720.
  sn-Glycerol 3-phosphate <=> 1-Acyl-sn-glycerol 3-phosphate. Acyl phosphate + sn-Glycerol 3-phosphate <=> 1-Acyl-sn-glycerol 3-phosphate + Orthophosphate (R12241, EC 2.3.1.275). Catalysed by acyl phosphate:glycerol-3-phosphate acyltransferase: RLO149_c027870.
  D-Ribulose 5-phosphate <=> D-Xylulose 5-phosphate (R01529, EC 5.1.3.1). Catalysed by ribulose-phosphate 3-epimerase: cfxE (RLO149_c003000).
  2-Polyprenyl-6-methoxyphenol <=> 2-Polyprenyl-6-methoxy-1,4-benzoquinone. 2-Polyprenyl-6-methoxyphenol + Oxygen <=> 2-Polyprenyl-6-methoxy-1,4-benzoquinone + H2O (R08773, EC 1.14.13.-). Catalysed by 2-octaprenyl-6-methoxyphenol hydroxylase: RLO149_c010530, RLO149_c039260.
  2-Polyprenyl-6-methoxy-1,4-benzoquinone <=> 2-Polyprenyl-3-methyl-6-methoxy-1,4-benzoquinone. 2-Polyprenyl-6-methoxy-1,4-benzoquinone + S-Adenosyl-L-methionine <=> 2-Polyprenyl-3-methyl-6-methoxy-1,4-benzoquinone + S-Adenosyl-L-homocysteine (R08774). Catalysed by demethylmenaquinone methyltransferase / 2-methoxy-6-polyprenyl-1,4-benzoquinol methylase: ubiE.
  D-Fructose 1,6-bisphosphate <=> Glycerone phosphate + D-Glyceraldehyde 3-phosphate (R01068, EC 4.1.2.13). Catalysed by fructose-bisphosphate aldolase, class I: fda (RLO149_c022480); fructose-bisphosphate aldolase, class II: RLO149_c000110.
  D-Glyceraldehyde 3-phosphate <=> Glycerone phosphate (R01015, EC 5.3.1.1). Catalysed by triosephosphate isomerase (TIM): tpiA2 (RLO149_c014670).
  D-Glyceraldehyde 3-phosphate <=> 3-Phospho-D-glyceroyl phosphate. D-Glyceraldehyde 3-phosphate + Orthophosphate + NAD+ <=> 3-Phospho-D-glyceroyl phosphate + NADH + H+ (R01061, EC 1.2.1.12). Catalysed by glyceraldehyde 3-phosphate dehydrogenase (phosphorylating): gapB (RLO149_c014440), gapA1 (RLO149_c015600).
  D-Glyceraldehyde 3-phosphate + D-Fructose 6-phosphate <=> D-Erythrose 4-phosphate + D-Xylulose 5-phosphate. D-Fructose 6-phosphate + D-Glyceraldehyde 3-phosphate <=> D-Erythrose 4-phosphate + D-Xylulose 5-phosphate (R01067, EC 2.2.1.1). Catalysed by transketolase: tktA (RLO149_c014460).
  D-Glyceraldehyde 3-phosphate + Sedoheptulose 7-phosphate <=> D-Xylulose 5-phosphate + D-Ribose 5-phosphate. Sedoheptulose 7-phosphate + D-Glyceraldehyde 3-phosphate <=> D-Ribose 5-phosphate + D-Xylulose 5-phosphate (R01641, EC 2.2.1.1). Catalysed by transketolase: tktA.
  D-Ribose 5-phosphate <=> 5-Phospho-alpha-D-ribose 1-diphosphate. ATP + D-Ribose 5-phosphate <=> AMP + 5-Phospho-alpha-D-ribose 1-diphosphate (R01049, EC 2.7.6.1). Catalysed by ribose-phosphate pyrophosphokinase: prs (RLO149_c027300).
  D-Ribose 5-phosphate <=> D-Ribulose 5-phosphate (R01056, EC 5.3.1.6). Catalysed by ribose 5-phosphate isomerase A: rpiA (RLO149_c010150).
  D-Glyceraldehyde 3-phosphate + Sedoheptulose 7-phosphate <=> D-Erythrose 4-phosphate + D-Fructose 6-phosphate. Sedoheptulose 7-phosphate + D-Glyceraldehyde 3-phosphate <=> D-Erythrose 4-phosphate + D-Fructose 6-phosphate (R08575, EC 2.2.1.2). Catalysed by transaldolase: RLO149_c012240.
  D-Fructose 6-phosphate <=> D-Fructose 1,6-bisphosphate. D-Fructose 1,6-bisphosphate + H2O <=> D-Fructose 6-phosphate + Orthophosphate (R00762, EC 3.1.3.11). Catalysed by fructose-1,6-bisphosphatase II / sedoheptulose-1,7-bisphosphatase: glpX (RLO149_c020160).
  2-Oxoadipate <=> Glutaryl-CoA. 2-Oxoadipate + CoA + NAD+ <=> Glutaryl-CoA + CO2 + NADH + H+ (R01933, EC 1.2.1.-). Catalysed by dihydrolipoyl dehydrogenase: RLO149_c007920, lpd1, lpd2; 2-oxoglutarate dehydrogenase E2 component (dihydrolipoamide succinyltransferase): sucB.
  Glutaryl-CoA <=> Crotonoyl-CoA. Glutaryl-CoA + Electron-transferring flavoprotein <=> Crotonoyl-CoA + Reduced electron-transferring flavoprotein + CO2 (R02488, EC 1.3.8.6). Catalysed by glutaryl-CoA dehydrogenase: RLO149_c004820.
  N6-(L-1,3-Dicarboxypropyl)-L-lysine <=> L-Lysine. N6-(L-1,3-Dicarboxypropyl)-L-lysine + NAD+ + H2O <=> L-Lysine + 2-Oxoglutarate + NADH + H+ (R00715, EC 1.5.1.7). Catalysed by saccharopine dehydrogenase (NAD+, L-lysine forming): RLO149_c038450.
  Indole <=> L-Tryptophan. L-Serine + Indole <=> L-Tryptophan + H2O (R00674, EC 4.2.1.20). Catalysed by tryptophan synthase alpha chain: trpA; tryptophan synthase beta chain: trpB.
  L-Arginine <=> Urea + L-Ornithine. L-Arginine + H2O <=> L-Ornithine + Urea (R00551, EC 3.5.3.1). Catalysed by arginase: arcA (RLO149_c033710).
  Urea-1-carboxylate <=> CO2. Urea-1-carboxylate + H2O <=> 2 CO2 + 2 Ammonia (R00005, EC 3.5.1.54). Catalysed by allophanate hydrolase: atzF (RLO149_c040170).
  Agmatine <=> Putrescine. Agmatine + H2O <=> Putrescine + Urea (R01157, EC 3.5.3.11). Catalysed by agmatinase: RLO149_c018360, speB1 (RLO149_c023600).
  Propanoyl-CoA <=> (S)-Methylmalonyl-CoA. ATP + Propanoyl-CoA + HCO3- <=> ADP + Orthophosphate + (S)-Methylmalonyl-CoA (R01859, EC 6.4.1.3). Catalysed by propionyl-CoA carboxylase alpha subunit: accC2 (RLO149_c011790); propionyl-CoA carboxylase beta subunit: pccB (RLO149_c011750).
  Prephenate <=> 3-(4-Hydroxyphenyl)pyruvate. Prephenate + NAD+ <=> 3-(4-Hydroxyphenyl)pyruvate + CO2 + NADH + H+ (R01728, EC 1.3.1.12). Catalysed by cyclohexadieny/prephenate dehydrogenase: tyrC.
  Isocitrate <=> Oxalosuccinate. Isocitrate + NADP+ <=> Oxalosuccinate + NADPH + H+ (R01899, EC 1.1.1.42). Catalysed by isocitrate dehydrogenase: icd1 (RLO149_c013370), icd2 (RLO149_c018470).
  Oxalosuccinate <=> 2-Oxoglutarate. Oxalosuccinate <=> 2-Oxoglutarate + CO2 (R00268, EC 1.1.1.42). Catalysed by isocitrate dehydrogenase: icd1, icd2.
  (S)-Malate <=> Fumarate. (S)-Malate <=> Fumarate + H2O (R01082, EC 4.2.1.2). Catalysed by fumarate hydratase, class II: fumC (RLO149_c022460).
  D-Glucose 1-phosphate <=> alpha-D-Glucose 6-phosphate (R00959, EC 5.4.2.2). Catalysed by phosphoglucomutase: pgm (RLO149_c015700).
  alpha-D-Glucose 6-phosphate <=> beta-D-Glucose 6-phosphate (R02739, EC 5.3.1.9). Catalysed by glucose-6-phosphate isomerase: pgi (RLO149_c018320).
  beta-D-Glucose 6-phosphate <=> D-Glucono-1,5-lactone 6-phosphate. beta-D-Glucose 6-phosphate + NADP+ <=> D-Glucono-1,5-lactone 6-phosphate + NADPH + H+ (R02736, EC 1.1.1.363, 1.1.1.49). Catalysed by glucose-6-phosphate 1-dehydrogenase: zwf (RLO149_c018300).
  D-Glucono-1,5-lactone 6-phosphate <=> 6-Phospho-D-gluconate. D-Glucono-1,5-lactone 6-phosphate + H2O <=> 6-Phospho-D-gluconate (R02035, EC 3.1.1.31). Catalysed by 6-phosphogluconolactonase: pgl (RLO149_c018310).
  beta-D-Glucose 6-phosphate <=> D-Glucono-1,5-lactone 6-phosphate. beta-D-Glucose 6-phosphate + NAD+ <=> D-Glucono-1,5-lactone 6-phosphate + NADH + H+ (R10907, EC 1.1.1.363). Catalysed by glucose-6-phosphate 1-dehydrogenase: zwf.
  alpha-D-Glucose 6-phosphate <=> beta-D-Fructose 6-phosphate (R02740, EC 5.3.1.9). Catalysed by glucose-6-phosphate isomerase: pgi.
  alpha-D-Glucose 6-phosphate <=> D-Fructose 6-phosphate (R13199, EC 5.3.1.9). Catalysed by glucose-6-phosphate isomerase: pgi.
  D-Glucose 1-phosphate <=> D-Glucose 6-phosphate (R08639, EC 5.4.2.2). Catalysed by phosphoglucomutase: pgm.
  D-Glucose 6-phosphate <=> D-Glucose. ATP + D-Glucose <=> ADP + D-Glucose 6-phosphate (R00299, EC 2.7.1.2). Catalysed by glucokinase: glk (RLO149_c006680).
  D-Glucono-1,5-lactone <=> D-Gluconic acid. D-Glucono-1,5-lactone + H2O <=> D-Gluconic acid (R01519, EC 3.1.1.17). Catalysed by gluconolactonase: RLO149_c007140, RLO149_c037910.
  D-Glucose 6-phosphate <=> D-Fructose 6-phosphate (R00771, EC 5.3.1.9). Catalysed by glucose-6-phosphate isomerase: pgi.
  1D-myo-Inositol 3-phosphate <=> myo-Inositol. 1D-myo-Inositol 3-phosphate + H2O <=> myo-Inositol + Orthophosphate (R01187, EC 3.1.3.25). Catalysed by myo-inositol-1(or 4)-monophosphatase: RLO149_c013410, suhB (RLO149_c020510), RLO149_c026340, RLO149_c042940.
  myo-Inositol <=> 2,4,6/3,5-Pentahydroxycyclohexanone. myo-Inositol + NAD+ <=> 2,4,6/3,5-Pentahydroxycyclohexanone + NADH + H+ (R01183, EC 1.1.1.18). Catalysed by myo-inositol 2-dehydrogenase / D-chiro-inositol 1-dehydrogenase: idhA (RLO149_c000100).
  Starch <=> D-Glucose 1-phosphate. Starch + Orthophosphate <=> Amylose + D-Glucose 1-phosphate (R02111, EC 2.4.1.1). Catalysed by glycogen phosphorylase: glgP (RLO149_c015640); 4-alpha-glucanotransferase: malQ (RLO149_c015690).
  1-Hydroxy-1,2-dihydrolycopene <=> 3,4-Dihydroanhydrorhodovibrin. 1-Hydroxy-1,2-dihydrolycopene + S-Adenosyl-L-methionine <=> 3,4-Dihydroanhydrorhodovibrin + S-Adenosyl-L-homocysteine (R07527, EC 2.1.1.210). Catalysed by demethylspheroidene O-methyltransferase: crtF.
  3,4-Dihydroanhydrorhodovibrin <=> 3',4'-Dihydrorhodovibrin. 3,4-Dihydroanhydrorhodovibrin + H2O <=> 3',4'-Dihydrorhodovibrin (R07528, EC 4.2.1.131). Catalysed by carotenoid 1,2-hydratase: crtC.
  3',4'-Dihydrorhodovibrin <=> 3,4,3',4'-Tetrahydrospirilloxanthin. 3',4'-Dihydrorhodovibrin + S-Adenosyl-L-methionine <=> 3,4,3',4'-Tetrahydrospirilloxanthin + S-Adenosyl-L-homocysteine (R07529, EC 2.1.1.210). Catalysed by demethylspheroidene O-methyltransferase: crtF.
  Spirilloxanthin <=> 2-Ketospirilloxanthin. Spirilloxanthin + 2 Oxygen + 4 Reduced ferredoxin + 4 H+ <=> 2-Ketospirilloxanthin + 3 H2O + 4 Oxidized ferredoxin (R07525, EC 1.14.15.9). Catalysed by spheroidene monooxygenase: crtA.
  2-Ketospirilloxanthin <=> 2,2'-Diketospirilloxanthin. 2-Ketospirilloxanthin + 2 Oxygen + 4 Reduced ferredoxin + 4 H+ <=> 2,2'-Diketospirilloxanthin + 3 H2O + 4 Oxidized ferredoxin (R07526, EC 1.14.15.9). Catalysed by spheroidene monooxygenase: crtA.
  L-Homoserine <=> O-Succinyl-L-homoserine. Succinyl-CoA + L-Homoserine <=> CoA + O-Succinyl-L-homoserine (R01777, EC 2.3.1.46). Catalysed by homoserine O-succinyltransferase/O-acetyltransferase: metA (RLO149_c016560).
  Succinate <=> Succinyl-CoA. ATP + Succinate + CoA <=> ADP + Orthophosphate + Succinyl-CoA (R00405, EC 6.2.1.5). Catalysed by succinyl-CoA synthetase alpha subunit: sucD (RLO149_c030970); succinyl-CoA synthetase beta subunit: sucC (RLO149_c030930).
  Succinate <=> Fumarate. Quinone + Succinate <=> Hydroquinone + Fumarate (R02164, EC 1.3.5.1). Catalysed by succinate dehydrogenase flavoprotein subunit: sdhA (RLO149_c030800); succinate dehydrogenase iron-sulfur subunit: sdhB (RLO149_c030780); succinate dehydrogenase cytochrome b subunit: sdhC (RLO149_c030820); succinate dehydrogenase membrane anchor subunit: sdhD (RLO149_c030810).
  L-Threonine <=> Glycine. L-Threonine <=> Glycine + Acetaldehyde (R00751, EC 4.1.2.48). Catalysed by threonine aldolase: ltaE2 (RLO149_c027270), ltaE1 (RLO149_c028040).
  L-Threonine <=> 2-Oxobutanoate. L-Threonine <=> 2-Oxobutanoate + Ammonia (R00996, EC 4.3.1.19). Catalysed by threonine dehydratase: RLO149_c005020, RLO149_c032420, ilvA.
  Chlorobactene <=> Hydroxychlorobactene. Chlorobactene + H2O <=> Hydroxychlorobactene (R07543, EC 4.2.1.131). Catalysed by carotenoid 1,2-hydratase: crtC.
  Penicillin <=> 6-Aminopenicillanate. Penicillin + H2O <=> Carboxylate + 6-Aminopenicillanate (R02170, EC 3.5.1.11). Catalysed by penicillin G amidase: quiP (RLO149_c018030).
  Fe-coproporphyrin III <=> Coproporphyrin III. Fe-coproporphyrin III + 2 H+ <=> Coproporphyrin III + Fe2+ (R11329, EC 4.99.1.9). Catalysed by protoporphyrin/coproporphyrin ferrochelatase: hemH.
  Aminofructose 6-phosphate <=> Iminoerythrose 4-phosphate. Aminofructose 6-phosphate + D-Ribose 5-phosphate <=> Iminoerythrose 4-phosphate + Sedoheptulose 7-phosphate (R06590, EC 2.2.1.1). Catalysed by transketolase: tktA.
  AMP <=> ADP. ATP + AMP <=> 2 ADP (R00127, EC 2.7.4.3). Catalysed by adenylate kinase: adk2 (RLO149_c003110), adk1 (RLO149_c033500).
  IMP <=> 1-(5'-Phosphoribosyl)-5-formamido-4-imidazolecarboxamide. IMP + H2O <=> 1-(5'-Phosphoribosyl)-5-formamido-4-imidazolecarboxamide (R01127, EC 3.5.4.10). Catalysed by phosphoribosylaminoimidazolecarboxamide formyltransferase / IMP cyclohydrolase: purH (RLO149_c038840).
  IMP <=> Xanthosine 5'-phosphate. IMP + NAD+ + H2O <=> Xanthosine 5'-phosphate + NADH + H+ (R01130, EC 1.1.1.205). Catalysed by IMP dehydrogenase: guaB (RLO149_c018370).
  Xanthosine 5'-phosphate <=> Xanthine. Xanthosine 5'-phosphate + Diphosphate <=> Xanthine + 5-Phospho-alpha-D-ribose 1-diphosphate (R02142, EC 2.4.2.22, 2.4.2.8). Catalysed by hypoxanthine phosphoribosyltransferase: hpt (RLO149_c017850); xanthine phosphoribosyltransferase: gpt (RLO149_c024230).
  Xanthosine 5'-phosphate <=> Xanthosine. Xanthosine 5'-phosphate + H2O <=> Xanthosine + Orthophosphate (R02719, EC 3.1.3.5). Catalysed by 5'/3'-nucleotidase: surE1 (RLO149_c024690), surE2 (RLO149_c032570); 5'-nucleotidase / UDP-sugar diphosphatase: RLO149_c004790.
  Xanthosine <=> Xanthine. Xanthosine + Orthophosphate <=> Xanthine + alpha-D-Ribose 1-phosphate (R02297, EC 2.4.2.1). Catalysed by purine-nucleoside phosphorylase: deoD (RLO149_c030740).
  Sulfate <=> Adenylyl sulfate. ATP + Sulfate <=> Diphosphate + Adenylyl sulfate (R00529, EC 2.7.7.4). Catalysed by sulfate adenylyltransferase: cysC (RLO149_p630220).
  L-Asparagine <=> L-Aspartate. ATP + L-Aspartate + L-Glutamine + H2O <=> AMP + Diphosphate + L-Asparagine + L-Glutamate (R00578, EC 6.3.5.4). Catalysed by asparagine synthase (glutamine-hydrolysing): RLO149_c005980.
  N-Acetylornithine <=> L-Ornithine. N-Acetylornithine + H2O <=> Acetate + L-Ornithine (R00669, EC 3.5.1.16). Catalysed by acetylornithine deacetylase: argE1 (RLO149_c003330), argE2 (RLO149_c025290).
  Ethanol <=> Acetaldehyde. Ethanol + NAD+ <=> Acetaldehyde + NADH + H+ (R00754, EC 1.1.1.1). Catalysed by S-(hydroxymethyl)glutathione dehydrogenase / alcohol dehydrogenase: RLO149_c004970, flhA1 (RLO149_c006390), flhA2 (RLO149_c037730).
  5-Phosphoribosylamine <=> 5-Phospho-alpha-D-ribose 1-diphosphate. 5-Phosphoribosylamine + Diphosphate + L-Glutamate <=> L-Glutamine + 5-Phospho-alpha-D-ribose 1-diphosphate + H2O (R01072, EC 2.4.2.14). Catalysed by amidophosphoribosyltransferase: purF (RLO149_c024660).
  L-Leucine <=> 4-Methyl-2-oxopentanoate. L-Leucine + 2-Oxoglutarate <=> 4-Methyl-2-oxopentanoate + L-Glutamate (R01090, EC 2.6.1.42). Catalysed by branched-chain amino acid aminotransferase: RLO149_c001960, RLO149_c022960, RLO149_c030550, ilvE.
  Butanoyl-CoA <=> Crotonoyl-CoA. Butanoyl-CoA + FAD <=> FADH2 + Crotonoyl-CoA (R01175, EC 1.3.8.7). Catalysed by acyl-CoA dehydrogenase: RLO149_c000740, RLO149_c012090.
  alpha-D-Glucose <=> beta-D-Glucose (R01602, EC 5.1.3.3). Catalysed by aldose 1-epimerase: galM (RLO149_c023380).
  beta-D-Glucose <=> beta-D-Glucose 6-phosphate. ATP + beta-D-Glucose <=> ADP + beta-D-Glucose 6-phosphate (R01600, EC 2.7.1.2). Catalysed by glucokinase: glk.
  Apo-[acyl-carrier protein] <=> Acyl-carrier protein. CoA + Apo-[acyl-carrier protein] <=> Adenosine 3',5'-bisphosphate + Acyl-carrier protein (R01625, EC 2.7.8.7). Catalysed by holo-[acyl-carrier protein] synthase: acpS (RLO149_c034220).
  alpha-D-Glucose <=> alpha-D-Glucose 6-phosphate. ATP + alpha-D-Glucose <=> ADP + alpha-D-Glucose 6-phosphate (R01786, EC 2.7.1.2). Catalysed by glucokinase: glk.
  (S)-3-Hydroxybutanoyl-CoA <=> Acetoacetyl-CoA. (S)-3-Hydroxybutanoyl-CoA + NAD+ <=> Acetoacetyl-CoA + NADH + H+ (R01975, EC 1.1.1.35). Catalysed by 3-hydroxyacyl-CoA dehydrogenase / enoyl-CoA hydratase / 3-hydroxybutyryl-CoA epimerase: fadJ (RLO149_c004640).
  N-Acetylornithine <=> N-Acetyl-L-glutamate 5-semialdehyde. N-Acetylornithine + 2-Oxoglutarate <=> N-Acetyl-L-glutamate 5-semialdehyde + L-Glutamate (R02283, EC 2.6.1.11). Catalysed by acetylornithine/N-succinyldiaminopimelate aminotransferase: RLO149_c030360.
  Prunasin <=> Mandelonitrile. Prunasin + H2O <=> Mandelonitrile + D-Glucose (R02558, EC 3.2.1.21). Catalysed by beta-glucosidase: bglA.
  Prunasin <=> Amygdalin. Prunasin + D-Glucose <=> Amygdalin + H2O (R02985, EC 3.2.1.21). Catalysed by beta-glucosidase: bglA.
  (S)-3-Hydroxybutanoyl-CoA <=> Crotonoyl-CoA. (S)-3-Hydroxybutanoyl-CoA <=> Crotonoyl-CoA + H2O (R03026, EC 4.2.1.150, 4.2.1.17). Catalysed by short-chain-enoyl-CoA hydratase: RLO149_c040970, RLO149_c044580; 3-hydroxyacyl-CoA dehydrogenase / enoyl-CoA hydratase / 3-hydroxybutyryl-CoA epimerase: fadJ.
  (S)-2-Methylbutanoyl-CoA <=> 2-Methylbut-2-enoyl-CoA. (S)-2-Methylbutanoyl-CoA + Acceptor <=> 2-Methylbut-2-enoyl-CoA + Reduced acceptor (R03172, EC 1.3.8.7). Catalysed by acyl-CoA dehydrogenase: RLO149_c000740, RLO149_c012090.
  5-Phosphoribosylamine <=> 5'-Phosphoribosylglycinamide. ATP + 5-Phosphoribosylamine + Glycine <=> ADP + Orthophosphate + 5'-Phosphoribosylglycinamide (R04144, EC 6.3.4.13). Catalysed by phosphoribosylamine---glycine ligase: purD (RLO149_c010250).
  5'-Phosphoribosylglycinamide <=> 5'-Phosphoribosyl-N-formylglycinamide. 10-Formyltetrahydrofolate + 5'-Phosphoribosylglycinamide <=> Tetrahydrofolate + 5'-Phosphoribosyl-N-formylglycinamide (R04325, EC 2.1.2.2). Catalysed by phosphoribosylglycinamide formyltransferase 1: purN (RLO149_c022640).
  5'-Phosphoribosyl-N-formylglycinamide <=> 2-(Formamido)-N1-(5'-phosphoribosyl)acetamidine. ATP + 5'-Phosphoribosyl-N-formylglycinamide + L-Glutamine + H2O <=> ADP + Orthophosphate + 2-(Formamido)-N1-(5'-phosphoribosyl)acetamidine + L-Glutamate (R04463, EC 6.3.5.3). Catalysed by phosphoribosylformylglycinamidine synthase subunit PurS: purS (RLO149_c022550); phosphoribosylformylglycinamidine synthase subunit PurQ / glutaminase: purQ; phosphoribosylformylglycinamidine synthase subunit PurL: purL (RLO149_c024520).
  2-(Formamido)-N1-(5'-phosphoribosyl)acetamidine <=> Aminoimidazole ribotide. ATP + 2-(Formamido)-N1-(5'-phosphoribosyl)acetamidine <=> ADP + Orthophosphate + Aminoimidazole ribotide (R04208, EC 6.3.3.1). Catalysed by phosphoribosylformylglycinamidine cyclo-ligase: purM (RLO149_c022650).
  Aminoimidazole ribotide <=> 5-Carboxyamino-1-(5-phospho-D-ribosyl)imidazole. ATP + Aminoimidazole ribotide + HCO3- <=> ADP + Orthophosphate + 5-Carboxyamino-1-(5-phospho-D-ribosyl)imidazole (R07404, EC 6.3.4.18). Catalysed by 5-(carboxyamino)imidazole ribonucleotide synthase: purK (RLO149_c027140).
  5-Carboxyamino-1-(5-phospho-D-ribosyl)imidazole <=> 1-(5-Phospho-D-ribosyl)-5-amino-4-imidazolecarboxylate (R07405, EC 5.4.99.18). Catalysed by 5-(carboxyamino)imidazole ribonucleotide mutase: purE (RLO149_c027130).
  1-(5-Phospho-D-ribosyl)-5-amino-4-imidazolecarboxylate <=> 1-(5'-Phosphoribosyl)-5-amino-4-(N-succinocarboxamide)-imidazole. ATP + 1-(5-Phospho-D-ribosyl)-5-amino-4-imidazolecarboxylate + L-Aspartate <=> ADP + Orthophosphate + 1-(5'-Phosphoribosyl)-5-amino-4-(N-succinocarboxamide)-imidazole (R04591, EC 6.3.2.6). Catalysed by phosphoribosylaminoimidazole-succinocarboxamide synthase: purC (RLO149_c022560).
  1-(5'-Phosphoribosyl)-5-amino-4-(N-succinocarboxamide)-imidazole <=> 1-(5'-Phosphoribosyl)-5-amino-4-imidazolecarboxamide. 1-(5'-Phosphoribosyl)-5-amino-4-(N-succinocarboxamide)-imidazole <=> Fumarate + 1-(5'-Phosphoribosyl)-5-amino-4-imidazolecarboxamide (R04559, EC 4.3.2.2). Catalysed by adenylosuccinate lyase: purB (RLO149_c019950).
  1-(5'-Phosphoribosyl)-5-amino-4-imidazolecarboxamide <=> 1-(5'-Phosphoribosyl)-5-formamido-4-imidazolecarboxamide. 10-Formyltetrahydrofolate + 1-(5'-Phosphoribosyl)-5-amino-4-imidazolecarboxamide <=> Tetrahydrofolate + 1-(5'-Phosphoribosyl)-5-formamido-4-imidazolecarboxamide (R04560, EC 2.1.2.3). Catalysed by phosphoribosylaminoimidazolecarboxamide formyltransferase / IMP cyclohydrolase: purH.
  (2S,3S)-3-Hydroxy-2-methylbutanoyl-CoA <=> 2-Methylacetoacetyl-CoA. (2S,3S)-3-Hydroxy-2-methylbutanoyl-CoA + NAD+ <=> 2-Methylacetoacetyl-CoA + NADH + H+ (R04203, EC 1.1.1.35). Catalysed by 3-hydroxyacyl-CoA dehydrogenase / enoyl-CoA hydratase / 3-hydroxybutyryl-CoA epimerase: fadJ.
  (2S,3S)-3-Hydroxy-2-methylbutanoyl-CoA <=> 2-Methylbut-2-enoyl-CoA. (2S,3S)-3-Hydroxy-2-methylbutanoyl-CoA <=> 2-Methylbut-2-enoyl-CoA + H2O (R04204, EC 4.2.1.17). Catalysed by 3-hydroxyacyl-CoA dehydrogenase / enoyl-CoA hydratase / 3-hydroxybutyryl-CoA epimerase: fadJ.
  2-Octaprenyl-6-methoxy-1,4-benzoquinone <=> 2-Octaprenyl-3-methyl-6-methoxy-1,4-benzoquinone. 2-Octaprenyl-6-methoxy-1,4-benzoquinone + S-Adenosyl-L-methionine <=> 2-Octaprenyl-3-methyl-6-methoxy-1,4-benzoquinone + S-Adenosyl-L-homocysteine (R04990). Catalysed by demethylmenaquinone methyltransferase / 2-methoxy-6-polyprenyl-1,4-benzoquinol methylase: ubiE.
  2-Octaprenyl-3-methyl-5-hydroxy-6-methoxy-1,4-benzoquinone <=> Ubiquinone-8. 2-Octaprenyl-3-methyl-5-hydroxy-6-methoxy-1,4-benzoquinone + S-Adenosyl-L-methionine <=> Ubiquinone-8 + S-Adenosyl-L-homocysteine (R05614, EC 2.1.1.64). Catalysed by 2-polyprenyl-6-hydroxyphenyl methylase / 3-demethylubiquinone-9 3-methyltransferase: ubiG.
  Protochlorophyllide <=> Divinylprotochlorophyllide. Divinylprotochlorophyllide + 2 H+ <=> Protochlorophyllide (R06271). Catalysed by divinyl protochlorophyllide a 8-vinyl-reductase: RLO149_c023420.
  Chlorophyllide <=> Protochlorophyllide. Chlorophyllide + Oxidized ferredoxin + 2 ADP + 2 Orthophosphate <=> Protochlorophyllide + Reduced ferredoxin + 2 ATP + 2 H2O (R06282, EC 1.3.7.7). Catalysed by light-independent protochlorophyllide reductase subunit L: bchL (RLO149_p940740); light-independent protochlorophyllide reductase subunit N: bchN (RLO149_p940710); light-independent protochlorophyllide reductase subunit B: bchB (RLO149_p940720).
  Chlorophyllide <=> Chlorophyll a. Chlorophyllide + Phytyl diphosphate <=> Chlorophyll a + Diphosphate (R06284, EC 2.5.1.62). Catalysed by chlorophyll/bacteriochlorophyll a synthase: bchG (RLO149_p940670).
  Chlorophyllide b <=> Chlorophyll b. Chlorophyllide b + Phytyl diphosphate <=> Chlorophyll b + Diphosphate (R09067, EC 2.5.1.62). Catalysed by chlorophyll/bacteriochlorophyll a synthase: bchG.
  Chlorophyllide <=> 3-Vinylbacteriochlorophyllide a. Chlorophyllide + 2 Reduced ferredoxin + ATP + H2O + 2 H+ <=> 3-Vinylbacteriochlorophyllide a + 2 Oxidized ferredoxin + ADP + Orthophosphate (R09053, EC 1.3.7.15). Catalysed by 3,8-divinyl chlorophyllide a/chlorophyllide a reductase subunit X: bchX (RLO149_p940160); 3,8-divinyl chlorophyllide a/chlorophyllide a reductase subunit Y: bchY (RLO149_p940170); 3,8-divinyl chlorophyllide a/chlorophyllide a reductase subunit Z: bchZ (RLO149_p940180).
  3-Vinylbacteriochlorophyllide a <=> 3-Hydroxyethylbacteriochlorophyllide a. 3-Vinylbacteriochlorophyllide a + H2O <=> 3-Hydroxyethylbacteriochlorophyllide a (R09054, EC 4.2.1.165). Catalysed by 3-vinyl bacteriochlorophyllide hydratase: bchF (RLO149_p940700).
  3-Hydroxyethylbacteriochlorophyllide a <=> Bacteriochlorophyllide a. 3-Hydroxyethylbacteriochlorophyllide a + NAD+ <=> Bacteriochlorophyllide a + NADH + H+ (R09055, EC 1.1.1.396). Catalysed by bacteriochlorophyllide a dehydrogenase: bchC (RLO149_p940150).
  Bacteriochlorophyllide a <=> Geranylgeranyl bacteriochlorophyllide a. Geranylgeranyl diphosphate + Bacteriochlorophyllide a <=> Geranylgeranyl bacteriochlorophyllide a + Diphosphate (R11514, EC 2.5.1.133). Catalysed by chlorophyll/bacteriochlorophyll a synthase: bchG.
  Chlorophyllide <=> 3-Hydroxyethylchlorophyllide a. Chlorophyllide + H2O <=> 3-Hydroxyethylchlorophyllide a (R09059, EC 4.2.1.165). Catalysed by 3-vinyl bacteriochlorophyllide hydratase: bchF.
  3-Hydroxyethylchlorophyllide a <=> 3-Hydroxyethylbacteriochlorophyllide a. 3-Hydroxyethylchlorophyllide a + 2 Reduced ferredoxin + ATP + H2O + 2 H+ <=> 3-Hydroxyethylbacteriochlorophyllide a + 2 Oxidized ferredoxin + ADP + Orthophosphate (R09060, EC 1.3.7.15). Catalysed by 3,8-divinyl chlorophyllide a/chlorophyllide a reductase subunit X: bchX; 3,8-divinyl chlorophyllide a/chlorophyllide a reductase subunit Y: bchY; 3,8-divinyl chlorophyllide a/chlorophyllide a reductase subunit Z: bchZ.
  Lathosterol <=> 7-Dehydrocholesterol. Lathosterol + 2 Ferrocytochrome b5 + Oxygen + 2 H+ <=> 7-Dehydrocholesterol + 2 Ferricytochrome b5 + 2 H2O (R07215, EC 1.14.19.20). Catalysed by Delta7-sterol 5-desaturase: RLO149_c000730.
  Bacteriochlorophyll a <=> Geranylgeranyl bacteriochlorophyllide a. Bacteriochlorophyll a + 3 NADP+ <=> Geranylgeranyl bacteriochlorophyllide a + 3 NADPH + 3 H+ (R11226, EC 1.3.1.111). Catalysed by geranylgeranyl diphosphate/geranylgeranyl-bacteriochlorophyllide a reductase: bchP.
  Dihydro-heme d1 <=> Heme d1. Dihydro-heme d1 + Acceptor <=> Heme d1 + Reduced acceptor (R12698). Catalysed by dihydro-heme d1 dehydrogenase: RLO149_c031300.
  UDP-glucose <=> D-Glucose 1-phosphate. UTP + D-Glucose 1-phosphate <=> Diphosphate + UDP-glucose (R00289, EC 2.7.7.9). Catalysed by UTP--glucose-1-phosphate uridylyltransferase: gtaB (RLO149_c042230).
  D-Fructose <=> D-Fructose 6-phosphate. ATP + D-Fructose <=> ADP + D-Fructose 6-phosphate (R00760, EC 2.7.1.4). Catalysed by fructokinase: RLO149_c015630.
  Sucrose <=> D-Fructose. Sucrose + H2O <=> D-Fructose + D-Glucose (R00801, EC 3.2.1.20). Catalysed by alpha-glucosidase: aglA (RLO149_c021720).
  (S)-3-Methyl-2-oxopentanoic acid + Enzyme N6-(lipoyl)lysine <=> [Dihydrolipoyllysine-residue (2-methylpropanoyl)transferase] S-(2-methylbutanoyl)dihydrolipoyllysine + CO2 (R04225, EC 1.2.4.4). Catalysed by 2-oxoisovalerate dehydrogenase E1 component: RLO149_c015130.
  Prephytoene diphosphate <=> all-trans-Phytoene + Diphosphate (R07270, EC 2.5.1.32). Catalysed by 15-cis-phytoene synthase: RLO149_c024060, crtB.
  Episterol + 2 Ferrocytochrome b5 + Oxygen + 2 H+ <=> 5,7,24(28)-Ergostatrienol + 2 Ferricytochrome b5 + 2 H2O (R07505). Catalysed by Delta7-sterol 5-desaturase: RLO149_c000730.
  Enzyme N6-(dihydrolipoyl)lysine + NAD+ <=> Enzyme N6-(lipoyl)lysine + NADH + H+ (R07618, EC 1.8.1.4). Catalysed by dihydrolipoyl dehydrogenase: RLO149_c007920, lpd1, lpd2.

Other genes on the map:
  ppdK (RLO149_c010430): pyruvate, phosphate dikinase PpdK [K01006; EC 2.7.9.1]
  plsX (RLO149_c023830): fatty acid/phospholipid synthesis protein PlsX [K03621; EC 2.3.1.274]

Modules complete in this genome:
  Valine/isoleucine biosynthesis, pyruvate => valine / 2-oxobutanoate => isoleucine (M00019)
  Cysteine biosynthesis, serine => cysteine (M00021)
  Shikimate pathway, phosphoenolpyruvate + erythrose-4P => chorismate (M00022)
  Tryptophan biosynthesis, chorismate => tryptophan (M00023)
  C10-C20 isoprenoid biosynthesis, bacteria (M00364)
  C5 isoprenoid biosynthesis, non-mevalonate pathway (M00096)
  Lycopene biosynthesis, geranylgeranyl-PP => lycopene (M00097)
  Leucine biosynthesis, 2-oxoisovalerate => 2-oxoisocaproate (M00432)
  dTDP-L-Rha biosynthesis, Glc-1P => dTDP-L-Rha (M00793)
  Spirilloxanthin biosynthesis, bacteria, lycopene => spirilloxanthin (M01039)

Related pathways:
  Glycolysis / Gluconeogenesis; Citrate cycle (TCA cycle); Pentose phosphate pathway; Ascorbate and aldarate metabolism; Steroid biosynthesis; Ubiquinone and other terpenoid-quinone biosynthesis; Arginine biosynthesis; Purine metabolism; Alanine, aspartate and glutamate metabolism; Glycine, serine and threonine metabolism; Monobactam biosynthesis; Cysteine and methionine metabolism; Valine, leucine and isoleucine degradation; Valine, leucine and isoleucine biosynthesis; Lysine biosynthesis; Carbapenem biosynthesis; Histidine metabolism; Tryptophan metabolism; Phenylalanine, tyrosine and tryptophan biosynthesis; Novobiocin biosynthesis; Phosphonate and phosphinate metabolism; Cyanoamino acid metabolism; Starch and sucrose metabolism; Streptomycin biosynthesis; Polyketide sugar unit biosynthesis; Acarbose and validamycin biosynthesis; Glycerophospholipid metabolism; Glyoxylate and dicarboxylate metabolism; Butanoate metabolism; Riboflavin metabolism; Pantothenate and CoA biosynthesis; Porphyrin metabolism; Terpenoid backbone biosynthesis; Carotenoid biosynthesis; Biosynthesis of various plant secondary metabolites
